Th1_SpecificModel_matlab (HelikarLab/COMO): Transport, extracellular (part 1 of 11)
Organism: Homo sapiens
1417 reactions and 156 genes.

- 3-Hydroxy Butyryl Carnitine [cytoplasm] => 3-Hydroxy Butyryl Carnitine [extracellular]. Transport of 3-hydroxy butyryl carnitine into extra cellular space, no gene assigned. mitochondrial aceto acetyl coA thiolase deficiency, high levels of 3-hydroxy butyryl carnitine in urine. In SCHAD high blood levels of 3-hydroxy butyryl carnitine.
- Decenoyl Carnitine [cytoplasm] => Decenoyl Carnitine [extracellular]. Transport of Decenoyl Carnitine into Extra Cellular Space, no gene assigned. elevated in MCAD
- Decanoyl Carnitine [cytoplasm] => Decanoyl Carnitine [extracellular]. Transport of Decanoyl Carnitine into Extra Cellular Space, no gene assigned. elevated in MCAD
- Sebacoyl Carnitine [cytoplasm] => Sebacoyl Carnitine [extracellular]. Transport of sebacoyl carnitine into extra cellular space, no gene assigned. elevated levels in urine in case of dicarboxylic aciduria
- Dodecanedioyl Carnitine [cytoplasm] => Dodecanedioyl Carnitine [extracellular]. Excretion of Dodecanedioyl Carnitine, no gene assigned. elevated in urine in C-12 dicarboxylic aciduria
- 3-Hydroxy Tetradecenoyl-7-Carnitine [cytoplasm] => 3-Hydroxy Tetradecenoyl-7-Carnitine [extracellular]. Excretion of 3-Hydroxy Tetradecenoyl-7-Carnitine, no gene assigned.
- 3-Hydroxy Trans5,8Tetradecadienoyl Carnitine [cytoplasm] => 3-Hydroxy Trans5,8Tetradecadienoyl Carnitine [extracellular]. Excretion of 3-Hydroxy Trans5,8Tetradecadienoyl Carnitine, no gene assigned.
- 3-Hydroxy Trans7,10-Hexadecadienoyl Carnitine [cytoplasm] => 3-Hydroxy Trans7,10-Hexadecadienoyl Carnitine [extracellular]. Excretion of 3-Hydroxy Trans7,10-Hexadecadienoyl Carnitine, no gene assigned.
- Hexadecanedioic Acid Mono-L-Carnitine Ester [cytoplasm] => Hexadecanedioic Acid Mono-L-Carnitine Ester [extracellular]. Transport of Hexadecanedioic Acid Mono-L-Carnitine Ester into Extra Cellular Space, no gene assigned. elevated in reyes syndrome
- Malonyl Carnitine [cytoplasm] => Malonyl Carnitine [extracellular]. Transport of Malonyl Carnitine into Extra Cellular Space, no gene assigned. elevated in malonyl coa carboxylase deficiency
- Butyryl Carnitine [cytoplasm] => Butyryl Carnitine [extracellular]. Transport of butyryl carnitine into the extra cellular space, no gene assigned. elevated in SCAD, multiple coA dehydrogenase deficiency, GA-2, ethyl malonic encephalopathy, isobutyryl coa dehydrogenase deficiency, beta keto thiolase deficiency and formimino glutamic aciduria.
- Succinyl Carnitine [cytoplasm] => Succinyl Carnitine [extracellular]. Transport of succinyl carnitine into the extra cellular space, no gene assigned. biomarker in methyl malonyl coA mutase deficiency
- Glutaryl Carnitine [cytoplasm] => Glutaryl Carnitine [extracellular]. Transport of Glutaryl Carnitine into the Extra Cellular Fluid, no gene assigned. elevated in GA-1
- Hexanoyl Carnitine [cytoplasm] => Hexanoyl Carnitine [extracellular]. Transport of Hexanoyl Carnitine into the Extra Cellular Fluid, no gene assigned. elevated in MCAD
- Adipoyl Carnitine [cytoplasm] => Adipoyl Carnitine [extracellular]. Transport of adipoyl carnitine into the extra cellular fluid, no gene assigned. elevated in HMG coA lyase deficiency
- Octenoyl Carnitine [cytoplasm] => Octenoyl Carnitine [extracellular]. Transport of Octenoyl Carnitine into the Extra Cellular Space, no gene assigned. VLCAD biomarker C14:1/C8:1 in serum
- Octanoyl Carnitine [cytoplasm] => Octanoyl Carnitine [extracellular]. Transport of octanoyl carnitine into the extra cellular space, no gene assigned. elevated in MCAD
- Suberyl Carnitine [cytoplasm] => Suberyl Carnitine [extracellular]. Transport of suberyl carnitine into the extra cellular space, no gene assigned. elevated urinary levels in dicarboxylic aciduria
- 3-Hydroxydodecanoylcarnitine [cytoplasm] => 3-Hydroxydodecanoylcarnitine [extracellular]. Transport of 3-hydroxydodecanoyl carnitine into extra cellular space, no gene assigned. increased amounts of C12OH in mouse brain in LCHAD.
- Lauroyl Carnitine [cytoplasm] => Lauroyl Carnitine [extracellular]. Transport of Lauroyl Carnitine into Extra Cellular Space, no gene assigned. biomarker for VLCAD is C14:1/C12 ratio in blood. Mitochondrial origin has been assumed. Abnormal concentration in multiple acyl coa dehydrogenase deficiency, carnitine uptake defect and glutaric aciduria-2.
- Dodecenoyl Carnitine [cytoplasm] => Dodecenoyl Carnitine [extracellular]. Transport of Dodecenoyl Carnitine into Extra Cellular Space, no gene assigned. abnormal in carnitine uptake defect.
- 3-Hydroxydecanoylcarnitine [cytoplasm] => 3-Hydroxydecanoylcarnitine [extracellular]. Transport of 3-hydroxydecanoyl carnitine into extra cellular space, no gene assigned. increased amounts in MCKAT and SCAD.
- Decadienoyl Carnitine [cytoplasm] => Decadienoyl Carnitine [extracellular]. Transport of Decadienoyl Carnitine into the Extra Cellular Space, no gene assigned. blood levels measured for evaluating carnitine nutritional status and  fatty acid and organic acid disorders
- Docosanedioicacid [cytoplasm] <=> Docosanedioicacid [extracellular]. Excretion of Docosanedioic Acid, no gene assigned. high levels may be excreted in urine in case of peroxisomal biogenesis disorders
- 3-Hydroxyhexadecenoylcarnitine [cytoplasm] => 3-Hydroxyhexadecenoylcarnitine [extracellular]. Transport of 3-Hydroxyhexadecenoyl Carnitine into Extra Cellular Space, no gene assigned. elevated C16:1OH in LCHAD and TFP deficiency
- 3-Hydroxyhexadecanoylcarnitine [cytoplasm] => 3-Hydroxyhexadecanoylcarnitine [extracellular]. Transport of 3-hydroxyhexadecanoyl carnitine into extra cellular space, no gene assigned. elevated C16OH in LCHAD and TFP deficiency
- 3-Hydroxy-Isovaleryl Carnitine [cytoplasm] => 3-Hydroxy-Isovaleryl Carnitine [extracellular]. Transport of 3-Hydroxy-Isovaleryl Carnitine into Extra Cellular Space, no gene assigned. elevated in beta keto thiolase deficiency, multiple carboxylase deficiency, MHBD, 3-MCC, HMGcoa lyase deficiency and methyl-glutaconyl hydratase deficiency.
- 3-Hydroxyoctadecadienoylcarnitine [cytoplasm] => 3-Hydroxyoctadecadienoylcarnitine [extracellular]. Transport of 3-Hydroxyoctadecadienoyl Carnitine into Extra Cellular Space, no gene assigned. detected in FAO disorders
- 3-Hydroxyoctadecanoyl Carnitine [cytoplasm] => 3-Hydroxyoctadecanoyl Carnitine [extracellular]. Transport of 3-Hydroxyoctadecanoyl Carnitine into Extra Cellular Space, no gene assigned. elevated in LCHAD and TFP deficiency.
- 3-Hydroxy-Tetradecanoyl Carnitine [cytoplasm] => 3-Hydroxy-Tetradecanoyl Carnitine [extracellular]. Transport of 3-hydroxy-tetradecanoyl carnitine into extra cellular space, no gene assigned. abnormal increased pattern in LCHAD.
- Isovaleryl Carnitine [cytoplasm] => Isovaleryl Carnitine [extracellular]. Transport of isovaleryl carnitine into the extra cellular space, no gene assigned. elevated in beta kto thiolase deficiency, SCAD
- Diglyceride + H2O => R Total + H+ + Monoacylglycerol 2 in the extracellular. Lipase, extracellular (EC 3.1.1.3), encoded by LIPC. carbonyl and extra H accounted for in R group NJ
- R Total [extracellular] <=> R Total [cytoplasm]. RTOTAL transport, no gene assigned.
- H2O + Monoacylglycerol 2 => R Total 2 Position + Glycerol + H+ in the extracellular. Lipase, extracellular (EC 3.1.1.23), encoded by LIPC.
- R Total 2 Position [extracellular] <=> R Total 2 Position [cytoplasm]. RTOTAL2 transport, no gene assigned.
- Glycerol [extracellular] <=> Glycerol [cytoplasm]. GLYCTDle, no gene assigned.
- Glycerol [extracellular] + H2O [extracellular] <=> Glycerol [cytoplasm] + H2O [cytoplasm]. Water And Glycerol Transport by Aqp, encoded by AQP3 or AQP7 or AQP9 or AQP10.
- Monoacylglycerol 2 [extracellular] <=> Monoacylglycerol 2 [cytoplasm]. Monoacylglycerol 2 Transport, no gene assigned.
- 3-Hydroxy-Octadecenoyl Carnitine [cytoplasm] => 3-Hydroxy-Octadecenoyl Carnitine [extracellular]. Transport of 3-Hydroxy-Octadecenoyl Carnitine into Extra Cellular Space, no gene assigned. elevated in LCHAD and TFP deficiency.
- Tetradecenoylcarnitine(5) [cytoplasm] => Tetradecenoylcarnitine(5) [extracellular]. Transport of myristoyl carnitine into extra cellular space, no gene assigned. elevated in VLCAD
- Sodium [cytoplasm] + Tetradecenoylcarnitine(5) [cytoplasm] <=> Sodium [extracellular] + Tetradecenoylcarnitine(5) [extracellular]. Transport of Tetradecanoyl Carnitine, Sodium Symport, no gene assigned. acylarnitine transport by sodium symport
- Tetradecadienoyl Carnitine [cytoplasm] => Tetradecadienoyl Carnitine [extracellular]. Transport of Tetradecadienoyl Carnitine into Extra Cellular Space, no gene assigned. elevated in VLCAD
- Tetradecenoyl Carnitine [cytoplasm] => Tetradecenoyl Carnitine [extracellular]. Transport of Tetradecenoyl Carnitine into Extra Cellular Space, no gene assigned. elevated in VLCAD
- Tiglyl Carnitine [cytoplasm] => Tiglyl Carnitine [extracellular]. Transport of tiglyl carnitine into the extra cellular fluid, no gene assigned. beta keto thiolase deficiency, urine analysis shows high levels of tiglyl carnitine. Flushed out of the body and excreted in the urine.
- 11-Deoxycortisol [cytoplasm] + ATP [cytoplasm] + H2O [cytoplasm] => 11-Deoxycortisol [extracellular] + ADP [cytoplasm] + H+ [cytoplasm] + Orthophosphate [cytoplasm]. Transport of 11-Deoxycortisol, Extracellular, encoded by ABCB1. Our studies indicate that several sex-steroid hormones are substrates for P-gp-mediated transport and are also able to induce P-gp expression at both the protein and mRNA level in vitro. Stimulation of P-gp ATPase catalytic activity by steroid hormones was also observed, suggesting physical interactions and identifying a need for further investigations to understand the in vivo effects of endogenous and synthetic steroid hormones on the expression and function of P-gp.
- 11-Deoxycorticosterone [cytoplasm] + ATP [cytoplasm] + H2O [cytoplasm] => 11-Deoxycorticosterone [extracellular] + ADP [cytoplasm] + H+ [cytoplasm] + Orthophosphate [cytoplasm]. Transport of 11-Deoxycorticosterone, Extracellular, encoded by ABCB1. Our studies indicate that several sex-steroid hormones are substrates for P-gp-mediated transport and are also able to induce P-gp expression at both the protein and mRNA level in vitro. Stimulation of P-gp ATPase catalytic activity by steroid hormones was also observed, suggesting physical interactions and identifying a need for further investigations to understand the in vivo effects of endogenous and synthetic steroid hormones on the expression and function of P-gp.
- 12-Dehydrocholic acid; 12-Oxodeoxycholic acid; 12oxo-3alpha,7alpha-Dihydroxy-5beta-cholan-24-oic acid [extracellular] + 2 Sodium [extracellular] => 12-Dehydrocholic acid; 12-Oxodeoxycholic acid; 12oxo-3alpha,7alpha-Dihydroxy-5beta-cholan-24-oic acid [cytoplasm] + 2 Sodium [cytoplasm]. 12-Dehydrocholic acid transport via sodium cotransport, encoded by (SLC10A1) or (SLC10A2). The Na+-taurocholic acid co-transporting polypeptide (NTCP; SLC10A1) is one of the main transporters on the sinusoidal membrane of the hepatocytes. The apical sodium dependent bile acid transporter (ASBT; SLC10A2) is the major transporter on the brush border membrane of  the ileal enterocyte. AH
- 12 Hydroxy Arachidonic Acid [cytoplasm] + ATP [cytoplasm] + H2O [cytoplasm] => 12 Hydroxy Arachidonic Acid [extracellular] + ADP [cytoplasm] + H+ [cytoplasm] + Orthophosphate [cytoplasm]. Transport of 12 Hydroxy Arachidonic Acid, Extracellular Space, Active Transport, no gene assigned. Energy required for efflux of long chain fatty acids. We surmised that E. coli already possesses the ability to secrete FFA via native drug efflux pumps or other transport machinery and sought to identify the genes responsible in this study such that they could be overexpressed to allow improved production of FFA.
- (R)-Propane-1,2-Diol [cytoplasm] <=> (R)-Propane-1,2-Diol [extracellular]. Assumed Passive Diffusion into Extracellular Space, no gene assigned. no evidence found for specific transporter
- 13-Cis-Retinoate [cytoplasm] <=> 13-Cis-Retinoate [extracellular]. Transport of 13-Cis-Retinoate, no gene assigned. No evidence found for such reaction, so diffusion assumed.
- 17Alpha-Hydroxypregnenolone [cytoplasm] + ATP [cytoplasm] + H2O [cytoplasm] => 17Alpha-Hydroxypregnenolone [extracellular] + ADP [cytoplasm] + H+ [cytoplasm] + Orthophosphate [cytoplasm]. Transport of 17Alpha-Hydroxypregnenolone, Extracellular, encoded by ABCB1. Our studies indicate that several sex-steroid hormones are substrates for P-gp-mediated transport and are also able to induce P-gp expression at both the protein and mRNA level in vitro. Stimulation of P-gp ATPase catalytic activity by steroid hormones was also observed, suggesting physical interactions and identifying a need for further investigations to understand the in vivo effects of endogenous and synthetic steroid hormones on the expression and function of P-gp.
- 17Alpha-Hydroxyprogesterone [cytoplasm] + ATP [cytoplasm] + H2O [cytoplasm] => 17Alpha-Hydroxyprogesterone [extracellular] + ADP [cytoplasm] + H+ [cytoplasm] + Orthophosphate [cytoplasm]. Transport of 17Alpha-Hydroxyprogesterone, Extracellular, encoded by ABCB1. Our studies indicate that several sex-steroid hormones are substrates for P-gp-mediated transport and are also able to induce P-gp expression at both the protein and mRNA level in vitro. Stimulation of P-gp ATPase catalytic activity by steroid hormones was also observed, suggesting physical interactions and identifying a need for further investigations to understand the in vivo effects of endogenous and synthetic steroid hormones on the expression and function of P-gp.
- 18 Hydroxy Arachidonic Acid [cytoplasm] + ATP [cytoplasm] + H2O [cytoplasm] => 18 Hydroxy Arachidonic Acid [extracellular] + ADP [cytoplasm] + H+ [cytoplasm] + Orthophosphate [cytoplasm]. Transport of 18 Hydroxy Arachidonic Acid, Extracellular Space, Active Transport, no gene assigned. Energy required for efflux of long chain fatty acids. We surmised that E. coli already possesses the ability to secrete FFA via native drug efflux pumps or other transport machinery and sought to identify the genes responsible in this study such that they could be overexpressed to allow improved production of FFA.
- Calcitriol [extracellular] => Calcitriol [cytoplasm]. Transport As Vitamin D, encoded by SCARB1 or CD36 or NPC1L1. As per 25HVITD2tin, simple diffusion of the free form of c. through the membrane. Uptake through LDL receptor. In addition, SR-BI (SCARB1, GeneID: 949), FAT (CD36, GeneID: 948) and NPC1L1 (NPC1L1, GeneID: 29881) are involved in the intestinal uptake of vitamin D (Reboul et al., 2011).
- 1-Alpha,25-Dihydroxyvitamin D2 [cytoplasm] <=> 1-Alpha,25-Dihydroxyvitamin D2 [extracellular]. 1A25HVITD2t, no gene assigned.
- 21-Hydroxypregnenolone [cytoplasm] + ATP [cytoplasm] + H2O [cytoplasm] => 21-Hydroxypregnenolone [extracellular] + ADP [cytoplasm] + H+ [cytoplasm] + Orthophosphate [cytoplasm]. Transport of 21-Hydroxypregnenolone, Active Transport (EC 3.1.1.4), no gene assigned. no evidence for such reaction, similartransport mechanism as cholesterol is assumed.
- 21-Hydroxypregnenolone [cytoplasm] <=> 21-Hydroxypregnenolone [extracellular]. Transport of 21-Hydroxypregnenolone, Diffusion, no gene assigned. no evidence for such reaction, similartransport mechanism as cholesterol is assumed.
- 24R,25-Dihyoxyvitamin D2 [cytoplasm] => 24R,25-Dihyoxyvitamin D2 [extracellular]. 24,25-Dihydroxyvitamin D2 transport from cytoplasm, no gene assigned.
- (24R)-24,25-Dihydroxycalciol [cytoplasm] => (24R)-24,25-Dihydroxycalciol [extracellular]. 24,25-Dihydroxyvitamin D3 transport from cytoplasm, no gene assigned.
- 2-Hydroxy-4-Nitrophenolate [extracellular] <=> 2-Hydroxy-4-Nitrophenolate [cytoplasm]. Xenobiotic transport, no gene assigned. unknown mechanism, related cyp P450 metabolism reactions NJ. Steriods transported by free diffusion
- 25-Hydroxyvitamin D2 [cytoplasm] => 25-Hydroxyvitamin D2 [extracellular]. 25-hydroxyvitamin D2 transport from cytoplasm, no gene assigned. is found in blood --> subsequently has to be transported but how? based on Vitamins, G.F.M. Ball,2004, Blackwell publishing, 1st ed (book) pg.193 IT
- Calcidiol [cytoplasm] => Calcidiol [extracellular]. 25-hydroxyvitamin D3 transport from cytoplasm, no gene assigned. is found in blood --> subsequently has to be transported but how? based on Vitamins, G.F.M. Ball,2004, Blackwell publishing, 1st ed (book) pg.193 IT. Biochemical
- 2-Hydroxy-3-Methyl-Valerate [cytoplasm] <=> 2-Hydroxy-3-Methyl-Valerate [extracellular]. Transport of 2-Hydroxy-3-Methyl-Valerate, no gene assigned. no evidence found for such a transport reactions, diffusion is assumed. Dectected in saliva and urine (HMDB00317).
- 2-Hydroxy-Isovalerate [cytoplasm] <=> 2-Hydroxy-Isovalerate [extracellular]. Transport of 2-Hydroxy-Isovalerate, no gene assigned. no evidence found for such a transport reactions, diffusion is assumed. Dectected in blood, csf, urine, feces, saliva and urine (HMDB00407).
- 2-Hydroxy-Glutarate [cytoplasm] => 2-Hydroxy-Glutarate [extracellular]. Transport of 2-Hydroxy-Glutarate, Extracellular, no gene assigned. no evidence found for such reaction, but detected in urine (HMDB59655)
- 2-Hydroxyphenylacetate [cytoplasm] + H+ [cytoplasm] <=> 2-Hydroxyphenylacetate [extracellular] + H+ [extracellular]. 2-Hydroxyphenylacetate Proton Symport, Cytosol (EC 3.6.3.44), encoded by SLC16A1. Proton symport by monocarboxylic acid transporter (MCT1). Also known as SLC16A1. (Entrez Gene ID: 6566)
- 2-Methyl-3-Hydroxy-Butyrate [cytoplasm] => 2-Methyl-3-Hydroxy-Butyrate [extracellular]. Transport of 2-Methyl-3-Hydroxy-Butyrate, Extracellular, no gene assigned. no evidence found for such a reaction, difussion is assumed, as detected in urine (HMDB00354).
- 2-Methyl-3-Hydroxy-Valerate [cytoplasm] => 2-Methyl-3-Hydroxy-Valerate [extracellular]. Transport of 2-Methyl-3-Hydroxy-Valerate, no gene assigned. no evidence found for such a reaction, difussion is assumed, as detected in urine (HMDB29166).
- 2-Methylcitrate [cytoplasm] <=> 2-Methylcitrate [extracellular]. 2-methylcitrate transport via diffusion, no gene assigned.
- 2-Phospho-D-Glycerate [extracellular] <=> 2-Phospho-D-Glycerate [cytoplasm]. Transport of 2-Phospho-D-Glycerate, no gene assigned.
- 3,4-Dihydroxymandelate [cytoplasm] <=> 3,4-Dihydroxymandelate [extracellular]. 3, 4-Dihydroxymandelate Transport, Cytosol, encoded by SLC22A8 or SLC22A6. Greater uptake with OAT3 compared to OAT1. Also knnown as OAT3 (SLC22A8) and OAT1 (SLC22A6).
- 3,4-Dihydroxyphenylethyleneglycol [cytoplasm] <=> 3,4-Dihydroxyphenylethyleneglycol [extracellular]. 3,4-Dihydroxyphenylethyleneglycol transport (diffusion), no gene assigned.
- 3,4-Dihydroxyphenylethanol [extracellular] <=> 3,4-Dihydroxyphenylethanol [cytoplasm]. Transport of 3, 4-Dihydroxyphenylethanol via Passive Diffusion, no gene assigned.
- (3,4-Dihydroxyphenyl)Acetate [cytoplasm] <=> (3,4-Dihydroxyphenyl)Acetate [extracellular]. (3, 4-Dihydroxyphenyl)Acetate (Dopac) Transport, Cytosol, encoded by SLC22A8 or SLC22A6. Greater uptake with OAT3 compared to OAT1. Also knnown as OAT3 (SLC22A8) and OAT1 (SLC22A6).
- 3-(4-Hydroxyphenyl)Lactate [cytoplasm] + H+ [cytoplasm] <=> 3-(4-Hydroxyphenyl)Lactate [extracellular] + H+ [extracellular]. Transport of 3- (4-Hydroxyphenyl)Lactate, no gene assigned. similar transportmechanism as pyruvate is assumed. No evidence for such reaction
- 3-(4-Hydroxyphenyl)Pyruvate [extracellular] <=> 3-(4-Hydroxyphenyl)Pyruvate [cytoplasm]. Transport of 3-(4-hydroxyphenyl)pyruvate, no gene assigned.
- 3,5-Diiodo-L-Tyrosine [cytoplasm] + Sodium [extracellular] <=> 3,5-Diiodo-L-Tyrosine [extracellular] + Sodium [cytoplasm]. Transport of 3, 5-Diiodo-L-Tyrosine, no gene assigned. Exogenous free iodotyrosine inhibits iodide transport through the sequential intracellular events. Our findings suggest that iodotyrosine regulates iodide transport through the following sequential intracellular events: TSH-dependent iodotyrosine transport into the thyroid cell
- 3-Hydroxyanthranilate [extracellular] <=> 3-Hydroxyanthranilate [cytoplasm]. Transport of 3-Hydroxyanthranilate, no gene assigned.
- 3-Dehydrochenodeoxychollyc acid; 7oxo-3alpha-hydroxy-5beta-cholan-24-oic acid [extracellular] + 2 Sodium [extracellular] => 3-Dehydrochenodeoxychollyc acid; 7oxo-3alpha-hydroxy-5beta-cholan-24-oic acid [cytoplasm] + 2 Sodium [cytoplasm]. 3-Dehydrochenodeoxycholic acid transport via sodium cotransport, encoded by ((SLC10A1)) or ((SLC10A2)). The Na+-taurocholic acid co-transporting polypeptide (NTCP; SLC10A1) is one of the main transporters on the sinusoidal membrane of the hepatocytes. The apical sodium dependent bile acid transporter (ASBT; SLC10A2) is the major transporter on the brush border membrane of  the ileal enterocyte. AH
- 3-Dehydrocholic acid; 3oxo-7alpha,12alpha-Dihydroxy-5beta-cholan-24-oic acid [extracellular] + 2 Sodium [extracellular] => 3-Dehydrocholic acid; 3oxo-7alpha,12alpha-Dihydroxy-5beta-cholan-24-oic acid [cytoplasm] + 2 Sodium [cytoplasm]. 3-Dehydrocholic acid  transport via sodium cotransport, encoded by ((SLC10A1)) or ((SLC10A2)). The Na+-taurocholic acid co-transporting polypeptide (NTCP; SLC10A1) is one of the main transporters on the sinusoidal membrane of the hepatocytes. The apical sodium dependent bile acid transporter (ASBT; SLC10A2) is the major transporter on the brush border membrane of  the ileal enterocyte. AH
- 3-dehydro-Deoxycholate [extracellular] + 2 Sodium [extracellular] => 3-dehydro-Deoxycholate [cytoplasm] + 2 Sodium [cytoplasm]. 3-dehydro-deoxycholic acid transport via sodium cotransport, encoded by ((SLC10A1)) or ((SLC10A2)). The Na+-taurocholic acid co-transporting polypeptide (NTCP; SLC10A1) is one of the main transporters on the sinusoidal membrane of the hepatocytes. The apical sodium dependent bile acid transporter (ASBT; SLC10A2) is the major transporter on the brush border membrane of  the ileal enterocyte. AH
- 3-dehydro-Lithocholate [extracellular] + 2 Sodium [extracellular] => 3-dehydro-Lithocholate [cytoplasm] + 2 Sodium [cytoplasm]. 3-dehydro-lithocholic acid transport via sodium cotransport, encoded by ((SLC10A1)) or ((SLC10A2)). The Na+-taurocholic acid co-transporting polypeptide (NTCP; SLC10A1) is one of the main transporters on the sinusoidal membrane of the hepatocytes. The apical sodium dependent bile acid transporter (ASBT; SLC10A2) is the major transporter on the brush border membrane of  the ileal enterocyte. AH
- 3-Hydroxy-3-Methyl-Glutarate [cytoplasm] => 3-Hydroxy-3-Methyl-Glutarate [extracellular]. Transport of 3-Hydroxy-3-Methyl-Glutarate, no gene assigned. no evidence found for such a reaction, difussion is assumed, as detected in urine and saliva (HMDB00355).
- 3-Hydroxy-Adipate [cytoplasm] => 3-Hydroxy-Adipate [extracellular]. Transport of 3-Hydroxy-Adipate, Extracellular, no gene assigned. no evidence found for such reaction, but detected in blood and urine (HMDB00345)
- 3-Hydroxyisovaleric Acid [cytoplasm] => 3-Hydroxyisovaleric Acid [extracellular]. Transport of 3-Hydroxy-Isovalerate, Extracellular, no gene assigned. no evidence found for such reaction, but detected in blood, urine, feces, and csf (HMDB00754)
- 3-Hydroxy-2-Methylpropanoate [cytoplasm] <=> 3-Hydroxy-2-Methylpropanoate [extracellular]. Transport of 3-Hydroxy-2-Methylpropanoate, Diffusion, no gene assigned. no evidence for such reaction,diffusion is assumed.
- 3-(3-Hydroxy-Phenyl)Propionate Hydroxy Derivative Glucuronide [cytoplasm] <=> 3-(3-Hydroxy-Phenyl)Propionate Hydroxy Derivative Glucuronide [extracellular]. Transport of 3- (3-Hydroxy-Phenyl)Propionate Hydroxy Derivative Glucuronide into Urine, no gene assigned. Glucuronide and sulphate conjugates of these methyl esters are major urinary
- 3-Hydroxypropionate [cytoplasm] <=> 3-Hydroxypropionate [extracellular]. Transpot of 3-Hydroxypropionate, no gene assigned. no evidence for such reaction,diffusion is assumed.
- 3-Iodo-L-Tyrosine [cytoplasm] + Sodium [extracellular] <=> 3-Iodo-L-Tyrosine [extracellular] + Sodium [cytoplasm]. Transport of 3-Iodo-L-Tyrosine, no gene assigned. Exogenous free iodotyrosine inhibits iodide transport through the sequential intracellular events. Our findings suggest that iodotyrosine regulates iodide transport through the following sequential intracellular events: TSH-dependent iodotyrosine transport into the thyroid cell
- 3-Methyl-Glutaconate [cytoplasm] => 3-Methyl-Glutaconate [extracellular]. Transport of 3-Methyl-Glutaconate, Extracellular, no gene assigned. no evidence found for such a reaction, difussion is assumed, as detected in urine (HMDB00522).
- 3-Methyl-Glutarate [cytoplasm] => 3-Methyl-Glutarate [extracellular]. Transport of 3-Methyl-Glutarate, no gene assigned. no evidence found for such a reaction, difussion is assumed, as detected in blood and urine (HMDB00752).
- 3-Methylimidazoleacetic Acid [cytoplasm] <=> 3-Methylimidazoleacetic Acid [extracellular]. 3MLDA extracellular transport via diffusion, no gene assigned.
- 3-Methyl-2-Oxobutanoate [extracellular] <=> 3-Methyl-2-Oxobutanoate [cytoplasm]. Transport of 3-methyl-2-oxobutanoate, no gene assigned.
- 3-Methyl-2-Oxopentanoate [extracellular] <=> 3-Methyl-2-Oxopentanoate [cytoplasm]. 3MOPte, no gene assigned.
- 3-Methoxy-4-Hydroxymandelate [cytoplasm] => 3-Methoxy-4-Hydroxymandelate [extracellular]. Transport 3-Methoxy-4-Hydroxymandelate, Extracellular, no gene assigned. Vanillylmandelic acid is instead formed in the liver by oxidation of 3-methoxy-4-hydroxyphenylglycol catalyzed by alcohol and aldehyde dehydrogenases. Compared to intraneuronal deamination, extraneuronal O-methylation of norepinephrine and epinephrine to metanephrines represent minor pathways of metabolism. The single largest source of metanephrines is the adrenal medulla. Similarly, pheochromocytoma tumor cells produce large amounts of metanephrines from catecholamines leaking from stores. Thus, these metabolites are particularly useful for detecting pheochromocytomas. The large contribution 
- 3 3-Methoxytyramine [cytoplasm] + 2 ATP [cytoplasm] + 2 H2O [cytoplasm] => 3 3-Methoxytyramine [extracellular] + 2 ADP [cytoplasm] + 2 H+ [cytoplasm] + 2 Orthophosphate [cytoplasm]. 3-Methoxytyramine secretion via secretory vesicle (ATP driven), no gene assigned. taken from RBC model
- 3-Methoxytyramine [cytoplasm] <=> 3-Methoxytyramine [extracellular]. Transport of 3-Methoxytyramine, Diffusion, no gene assigned. no evidence for such reaction,diffusion is assumed.
- 3-Methyl-Thio-Propionate [cytoplasm] => 3-Methyl-Thio-Propionate [extracellular]. Secretion of 3-Methyl-Thio-Propionate, no gene assigned. the evidence indicates that only vline, isoleucine, aspartate, and methionine are catabolized by skeletal muscle to provide carbon precursors for glutamate/glutamine and alanine. Knowledge of methionine metabolism in muscle is rather scanty. However, there is rather strong evidence that methionine is metabolied at least in part by a pathway independent of S-adenosylmethionine. This pathway involves first a transamination catalysed by the branched-chain amino acid amino transferases followed by oxidative decarboxylation by the branched-chain alpha-oxo-acid dehydrogenase. the reaminder of this p
- 3-Hydroxy-Glutarate [cytoplasm] => 3-Hydroxy-Glutarate [extracellular]. Transport of 3-Hydroxy-Glutarate, Extracellular, no gene assigned. no evidence found for such reaction, but detected in urine (HMDB00428)
- 3-Hydroxy-Sebacic Acid [cytoplasm] => 3-Hydroxy-Sebacic Acid [extracellular]. Transport of 3-Hydroxy-Sebacic Acid, Extracellular, no gene assigned. no evidence found for such reaction, but detected in blood and urine (HMDB00350)
- 3-Hydoxy-Suberic Acid [cytoplasm] => 3-Hydoxy-Suberic Acid [extracellular]. Transport of 3-Hydoxy-Suberic Acid, Extracellular, no gene assigned. no evidence found for such reaction, but detected in blood and urine (HMDB00325)
- 3-Phospho-D-Glycerate [extracellular] <=> 3-Phospho-D-Glycerate [cytoplasm]. Transport of 3-Phospho-D-Glycerate, no gene assigned.
- 3-Ureidoisobutyrate [cytoplasm] <=> 3-Ureidoisobutyrate [extracellular]. Transport of 3-Ureidoisobutyrate, Diffusion, no gene assigned. no evidence for such reaction,diffusion is assumed.
- 4-Acetamidobutanoate [extracellular] <=> 4-Acetamidobutanoate [cytoplasm]. Diffusion of 4-Acetamidobutanoate, no gene assigned. no evidence for such reaction, diffusion assumed.
- 4-S-Glutathionyl-5,6-Dihydroxyindoline [cytoplasm] + ATP [cytoplasm] + H2O [cytoplasm] => 4-S-Glutathionyl-5,6-Dihydroxyindoline [extracellular] + ADP [cytoplasm] + H+ [cytoplasm] + Orthophosphate [cytoplasm]. Transport of 4-S-Glutathionyl-5, 6-Dihydroxyindoline, no gene assigned. This is the final product for elimination
- 4-Hydroxybenzoate [cytoplasm] => 4-Hydroxybenzoate [extracellular]. Transport of 4-Hydroxybenzoate, Extracellular Space, no gene assigned. No evidence found for such reaction, so diffusion assumed.
- 4-Hydroxy Debrisoquine [extracellular] <=> 4-Hydroxy Debrisoquine [cytoplasm]. Xenobiotic transport, no gene assigned. unknown mechanism, related cyp P450 metabolism reactions NJ
- 4-Methyl-2-Oxopentanoate [extracellular] <=> 4-Methyl-2-Oxopentanoate [cytoplasm]. Transport of 4-methyl-2-oxopentanoate, no gene assigned.
- 4-Methylpentanal [cytoplasm] <=> 4-Methylpentanal [extracellular]. 4-methylpentanal transport, no gene assigned.
- 4-Hydroxy Tolbutamide [extracellular] <=> 4-Hydroxy Tolbutamide [cytoplasm]. Xenobiotic transport, no gene assigned. unknown mechanism, related cyp P450 metabolism reactions NJ
- 4-Nitrophenyl Sulfate [extracellular] <=> 4-Nitrophenyl Sulfate [cytoplasm]. Xenobiotic transport, no gene assigned. unknown mechanism, related cyp P450 metabolism reactions NJ. Biochemical, Rat
- 4-Nitrophenolate [extracellular] <=> 4-Nitrophenolate [cytoplasm]. Xenobiotic transport, no gene assigned. unknown mechanism, related cyp P450 metabolism reactions NJ. Physiological, Rat
- 4-Hydroxy-Butyrate [cytoplasm] => 4-Hydroxy-Butyrate [extracellular]. Transport of 4-Hydroxy-Butyrate, Extracellular, no gene assigned. no evidence found for such reaction, but detected in urine (HMDB00710)
- 4-Pyridoxate [cytoplasm] + ATP [cytoplasm] + H2O [cytoplasm] => 4-Pyridoxate [extracellular] + ADP [cytoplasm] + H+ [cytoplasm] + Orthophosphate [cytoplasm]. 4-Pyridoxal secretion, no gene assigned. IT Reaction correct??? (active transport)
- 4-(Trimethylammonio)Butanoate [cytoplasm] + Sodium [cytoplasm] <=> 4-(Trimethylammonio)Butanoate [extracellular] + Sodium [extracellular]. Transport of 4- (Trimethylammonio)Butanoate, Sodium Symport, no gene assigned. no evidence for such reaction, transport mechanism similar to L-carnitine is assumed.
- 4-(Trimethylammonio)Butanoate [cytoplasm] + H+ [cytoplasm] <=> 4-(Trimethylammonio)Butanoate [extracellular] + H+ [extracellular]. Transport of 4- (Trimethylammonio)Butanoate, Proton Symport, no gene assigned. no evidence for such reaction, transport mechanism similar to L-carnitine is assumed.
- 5,6-Dihydrothymine [cytoplasm] + Sodium [cytoplasm] <=> 5,6-Dihydrothymine [extracellular] + Sodium [extracellular]. Transport of 5, 6-Dihydrothymine, Sodium Symport, no gene assigned. no evidence for such reaction, transport mechanism similar to thymine is assumed.
- 5,6-Dihydrothymine [cytoplasm] <=> 5,6-Dihydrothymine [extracellular]. Transport of 5, 6-Dihydrothymine, Diffusion, no gene assigned. no evidence for such reaction,diffusion is assumed.
- 5,6-Dihydrouracil [cytoplasm] + Sodium [cytoplasm] <=> 5,6-Dihydrouracil [extracellular] + Sodium [extracellular]. Transport of 5, 6-Dihydrouracil, Sodium Symport, no gene assigned.
- 5,6-Dihydrouracil [cytoplasm] <=> 5,6-Dihydrouracil [extracellular]. Transport of 5, 6-Dihydrouracil, Diffusion, no gene assigned.
- 5-Amino-2-Oxopentanoic Acid [cytoplasm] <=> 5-Amino-2-Oxopentanoic Acid [extracellular]. Transport of 5-Amino-2-Oxopentanoic Acid, Extracellular, no gene assigned. no evidence found for specific transporter
- 5Alpha-Dihydrotestosterone Glucuronide [cytoplasm] + ATP [cytoplasm] + H2O [cytoplasm] => 5Alpha-Dihydrotestosterone Glucuronide [extracellular] + ADP [cytoplasm] + H+ [cytoplasm] + Orthophosphate [cytoplasm]. Glucuronidated compound transport, encoded by ABCC1. presumed MDR transporter NJ. Physiological
- 5Alpha-Dihydrotestosterone Sulfate [cytoplasm] <=> 5Alpha-Dihydrotestosterone Sulfate [extracellular]. Sulfonated testosterone transport, no gene assigned. unknown mechanism - presumed excretion of sulfonated testosterone NJ
- 17Beta-Hydroxy-5Alpha-Androstan-3-One [extracellular] <=> 17Beta-Hydroxy-5Alpha-Androstan-3-One [cytoplasm]. 5 alpha dihydrotesterone transport, no gene assigned. PMID 12770731. specific mechanism not known, proton dependence for trans-mit transport has been suggested, however directionality and stoichiometry has not yet been elucidated. see PMID: 12770731 and others NJ
- 5-S-Cysteinyldopamine [cytoplasm] <=> 5-S-Cysteinyldopamine [extracellular]. Transport of 5-S-Cysteinyldopamine, no gene assigned.
- 5,8,11,14,17-Eicosapentenoic Acid [cytoplasm] + ATP [cytoplasm] + H2O [cytoplasm] => 5,8,11,14,17-Eicosapentenoic Acid [extracellular] + ADP [cytoplasm] + H+ [cytoplasm] + Orthophosphate [cytoplasm]. Transport of 5, 8, 11, 14, 17-Eicosapentenoic Acid, Extracellular Space, no gene assigned. ABC transport for very long chain fatty acids
- 5-Guanidino-2-Oxopentanoic Acid [cytoplasm] <=> 5-Guanidino-2-Oxopentanoic Acid [extracellular]. Transport of 5-Guanidino-2-Oxopentanoic Acid, Extracellular, no gene assigned. No evidence found for such reaction, so diffusion assumed.
- 5-Hydroxy Omeprazole [extracellular] <=> 5-Hydroxy Omeprazole [cytoplasm]. Xenobiotic transport, no gene assigned. unknown mechanism, related cyp P450 metabolism reactions NJ
- 5(S)-Hydroperoxyeicosatetraenoic Acid [cytoplasm] + ATP [cytoplasm] + H2O [cytoplasm] => 5(S)-Hydroperoxyeicosatetraenoic Acid [extracellular] + ADP [cytoplasm] + H+ [cytoplasm] + Orthophosphate [cytoplasm]. Transport of 5(S)-HPETE, Active Transport (EC 3.1.1.4), no gene assigned. Energy required for efflux of long chain fatty acids. We surmised that E. coli already possesses the ability to secrete FFA via native drug efflux pumps or other transport machinery and sought to identify the genes responsible in this study such that they could be overexpressed to allow improved production of FFA.
- 5(S)-Hydroperoxyeicosatetraenoic Acid [cytoplasm] <=> 5(S)-Hydroperoxyeicosatetraenoic Acid [extracellular]. Transport of 5(S)-HPETE, Diffusion, no gene assigned. no evidence for such reaction,diffusion is assumed.